Path2Models BMID000000142175: Phenylalanine, tyrosine and tryptophan biosynthesis
Organism: Echinicola vietnamensis (strain DSM 17526 / LMG 23754 / KMM 6221)
30 reactions and 23 genes.
The model assigns no subsystems; reactions are grouped by the KEGG pathway of their KEGG reaction, so a group may be only a fragment of its pathway. Arrows are two-way because the pipeline did not curate directions.

reaction | equation | compartment | EC | gene rule | PMID
MNXR5139_i: L-serine hydro-lyase [adding 1-C-(indol-3-yl)glycerol 3-phosphate; L-tryptophan and glyceraldehyde-3-phosphate-forming] | H2O + D-glyceraldehyde 3-phosphate + L-tryptophan zwitterion <-> L-serine + (1S,2R)-1-C-(indol-3-yl)glycerol 3-phosphate(2-) | intracellular | 4.2.1.20 | Echvi_2510 or Echvi_2511 | -
MNXR5141_i: (1S,2R)-1-C-(indol-3-yl)glycerol 3-phosphate D-glyceraldehyde-3-phosphate-lyase | indole + D-glyceraldehyde 3-phosphate <-> (1S,2R)-1-C-(indol-3-yl)glycerol 3-phosphate(2-) | intracellular | 4.1.2.8, 4.2.1.20 | Echvi_2511 | -
MNXR3091_i: 1-(2-Carboxyphenylamino)-1-deoxy-D-ribulose-5-phosphate carboxy-lyase(cyclizing) | H(+) + 1-(2-carboxylatophenylamino)-1-deoxy-D-ribulose 5-phosphate(3-) <-> CO(2) + H2O + (1S,2R)-1-C-(indol-3-yl)glycerol 3-phosphate(2-) | intracellular | 4.1.1.48 | Echvi_2508 | -
MNXR4404_i: prephenate hydro-lyase (decarboxylating; phenylpyruvate-forming) | H(+) + prephenate <-> CO(2) + H2O + keto-phenylpyruvate | intracellular | 1.3.1.12, 4.2.1.51, 4.2.1.91 | Echvi_0123 | -
MNXR8552_i: L-arogenate hydro-lyase (decarboxylating; L-phenylalanine-forming) | H(+) + L-arogenate(1-) <-> CO(2) + H2O + L-phenylalanine | intracellular | 4.2.1.51, 4.2.1.91 | Echvi_0123 | -
MNXR4402_i: Prephenate:NAD+ oxidoreductase(decarboxylating) | prephenate + NAD(+) <-> NADH(2-) + CO(2) + 3-(4-hydroxyphenyl)pyruvate | intracellular | 1.3.1.12, 1.3.1.43, 1.3.1.52 | Echvi_0125 | -
MNXR32524_i: L-tyrosine:2-oxoglutarate aminotransferase | 2-oxoglutarate + L-tyrosine zwitterion <-> 3-(4-hydroxyphenyl)pyruvate + L-glutamate | intracellular | 2.6.1.1, 2.6.1.5, 2.6.1.57, 2.6.1.9 | Echvi_0675 or Echvi_2458 or Echvi_2857 | -
MNXR4403_i: Prephenate:NADP+ oxidoreductase(decarboxylating) | CO(2) + 3-(4-hydroxyphenyl)pyruvate + NADPH <-> NADP(+) + prephenate | intracellular | 1.3.1.13, 1.3.1.43 | Echvi_0125 | -
MNXR55917_i: Shikimate:NADP+ 3-oxidoreductase | H(+) + NADPH + 3-Dehydroshikimate <-> NADP(+) + shikimate | intracellular | 1.1.1.25, 1.1.1.282 | Echvi_1145 | -
MNXR4842_i: ATP:shikimate 3-phosphotransferase | H(+) + 3-phosphoshikimate + ADP <-> ATP + shikimate | intracellular | 2.7.1.71 | Echvi_0140 | -
MNXR59365_i: Shikimate:pyrroloquinoline-quinone 3-oxidoreductase | 3-Dehydroshikimate + pyrroloquinoline quinol(3-) <-> pyrroloquinoline quinone + shikimate | intracellular | 1.1.5.8, 1.1.99.25 | Echvi_1145 | -
MNXR56274_i: shikimate:NAD+ 3-oxidoreductase | H(+) + NADH(2-) + 3-Dehydroshikimate <-> shikimate + NAD(+) | intracellular | 1.1.1.-, 1.1.1.25, 1.1.1.282 | Echvi_1145 | -
MNXR7121_i: L-phenylalanine:NAD+ oxidoreductase (deaminating) | H2O + NAD(+) + L-phenylalanine <-> H(+) + NADH(2-) + NH4(+) + keto-phenylpyruvate | intracellular | 1.4.1.20, 1.4.1.9 | Echvi_0675 or Echvi_2458 or Echvi_2857 | -
MNXR729_i: chorismate pyruvate-lyase (amino-accepting; anthranilate-forming) | H(+) + anthranilate + H2O + pyruvate <-> NH4(+) + chorismate(2-) | intracellular | 4.1.3.27 | Echvi_0658 or Echvi_2504 or Echvi_2506 | -
MNXR1160_i: 5-O-(1-Carboxyvinyl)-3-phosphoshikimate phosphate-lyase (chorismate-forming) | chorismate(2-) + phosphate <-> 5-O-(1-carboxylatovinyl)-3-phosphonatoshikimate | intracellular | 4.2.3.5 | Echvi_1518 | -
MNXR4464_i: Phosphoenolpyruvate:3-phosphoshikimate 5-O-(1-carboxyvinyl)-transferase | 3-phosphoshikimate + phosphoenolpyruvate <-> 5-O-(1-carboxylatovinyl)-3-phosphonatoshikimate + phosphate | intracellular | 2.5.1.19 | Echvi_0122 | -
MNXR32743_i: Chorismate pyruvate-lyase (amino-accepting) | H(+) + anthranilate + pyruvate + L-glutamate <-> chorismate(2-) + L-glutamine zwitterion | intracellular | 4.1.3.27 | Echvi_0658 or Echvi_2504 or Echvi_2506 | -
MNXR1159_i: Chorismate pyruvatemutase | chorismate(2-) <-> prephenate | intracellular | 5.4.99.5 | Echvi_0120 | -
MNXR10200_i: L-Phenylalanine:oxygen oxidoreductase (deaminating) | H2O + dioxygen + L-phenylalanine <-> NH4(+) + keto-phenylpyruvate + hydrogen peroxide | intracellular | 1.4.3.2 | Echvi_0675 or Echvi_2458 or Echvi_2857 | -
MNXR14134_i: L-Tyrosine:oxygen oxidoreductase (deaminating) | H(+) + H2O + dioxygen + L-tyrosine zwitterion <-> H(+) + NH4(+) + 3-(4-hydroxyphenyl)pyruvate + hydrogen peroxide | intracellular | 1.4.3.2 | Echvi_0675 or Echvi_2458 or Echvi_2857 | -
MNXR18726_i: L-tyrosine:pyruvate aminotransferase | pyruvate + L-tyrosine zwitterion <-> 3-(4-hydroxyphenyl)pyruvate + L-alanine zwitterion | intracellular | 2.6.1.58 | Echvi_0675 or Echvi_2458 or Echvi_2857 | -
MNXR8072_i: L-phenylalanine:pyruvate aminotransferase | pyruvate + L-phenylalanine <-> keto-phenylpyruvate + L-alanine zwitterion | intracellular | 2.6.1.58 | Echvi_0675 or Echvi_2458 or Echvi_2857 | -
MNXR32168_i: L-Phenylalanine:2-oxoglutarate aminotransferase | 2-oxoglutarate + L-phenylalanine <-> keto-phenylpyruvate + L-glutamate | intracellular | 2.6.1.1, 2.6.1.24, 2.6.1.42, 2.6.1.5, 2.6.1.57, 2.6.1.58, 2.6.1.60, 2.6.1.7, 2.6.1.9 | Echvi_2458 or Echvi_2857 or Echvi_0675 | -
MNXR4243_i: L-Phenylalanine,tetrahydrobiopterin:oxygen oxidoreductase (4-hydroxylating) | 5,6,7,8-tetrahydrobiopterin + dioxygen + L-phenylalanine <-> H2O + D-erythro-7,8-dihydrobiopterin + L-tyrosine zwitterion | intracellular | 1.14.16.1 | Echvi_2513 | -
MNXR5140_i: L-serine hydro-lyase (adding indole; L-tryptophan-forming) | H2O + L-tryptophan zwitterion <-> indole + L-serine | intracellular | 4.2.1.122, 4.2.1.20 | Echvi_2510 or Echvi_2511 | -
MNXR1486_i: Phosphoenolpyruvate:D-erythrose-4-phosphate C-(1-carboxyvinyl)transferase (phosphate hydrolysing, 2-carboxy-2-oxoethyl-forming) | H2O + D-erythrose 4-phosphate(2-) + phosphoenolpyruvate <-> 7-phospho-2-dehydro-3-deoxy-D-arabino-heptonate + phosphate | intracellular | 2.5.1.54, 4.1.2.15 | Echvi_2512 | -
MNXR1594_i: 2-Dehydro-3-deoxy-D-arabino-heptonate 7-phosphate phosphate-lyase (cyclyzing) | (-)-3-dehydroquinate + phosphate <-> 7-phospho-2-dehydro-3-deoxy-D-arabino-heptonate | intracellular | 4.2.3.4, 4.6.1.3 | Echvi_0121 | -
MNXR55047_i: N-(5-Phospho-D-ribosyl)anthranilate:pyrophosphate phosphoribosyl-transferase | anthranilate + 5-phosphoribosyl diphosphate <-> diphosphate(3-) + N-(5-phosphonato-beta-D-ribosyl)anthranilate | intracellular | 2.4.2.18 | Echvi_2507 | -
MNXR4422_i: N-(5-Phospho-beta-D-ribosyl)anthranilate ketol-isomerase | N-(5-phosphonato-beta-D-ribosyl)anthranilate <-> 1-(2-carboxylatophenylamino)-1-deoxy-D-ribulose 5-phosphate(3-) | intracellular | 5.3.1.24 | Echvi_2509 or Echvi_3578 | -
MNXR55233_i: 3-Dehydroquinate hydro-lyase | H2O + 3-Dehydroshikimate <-> (-)-3-dehydroquinate | intracellular | 4.2.1.10 | Echvi_1810 | -